Thiamine metabolism in Lacticaseibacillus rhamnosus
Subsystem of Lactobacillus rhamnosus strain 979_LRHA (Tjmoutinho/Lactobacillus), a genome-scale metabolic model of Lacticaseibacillus rhamnosus. It holds 7 reactions and 8 genes.
The model file names no subsystems; reactions are grouped by the subsystem or pathway that their identifiers have in BiGG, VMH, KEGG or MetaCyc, so a group may be only a fragment of its pathway.

1. ATP:thiamine diphosphotransferase, EC 2.7.6.2
   ATP + Thiamin <=> AMP + TPP + H+  (cytosol)
   Genes: 47715__SBML_DOTsSBML_DOT__peg_._1786

2. ATP:thiamin-phosphate phosphotransferase, EC 2.7.4.16
   ATP + H+ + Thiamine phosphate <=> ADP + TPP  (cytosol)
   Genes: 47715__SBML_DOTsSBML_DOT__peg_._207

3. Thiamin hydrolase, EC 3.5.99.2
   H2O + Thiamin => H+ + Toxopyrimidine + 4-Methyl-5--2-hydroxyethyl-thiazole  (cytosol)
   Genes: 47715__SBML_DOTsSBML_DOT__peg_._1336 or 47715__SBML_DOTsSBML_DOT__peg_._1262

4. ATP:4-amino-5-hydroxymethyl-2-methylpyrimidine 5-phosphotransferase, EC 2.7.1.49
   ATP + Toxopyrimidine <=> ADP + H+ + 4-Amino-5-phosphomethyl-2-methylpyrimidine  (cytosol)
   Genes: 47715__SBML_DOTsSBML_DOT__peg_._1340 or 47715__SBML_DOTsSBML_DOT__peg_._335

5. ATP:4-amino-2-methyl-5-phosphomethylpyrimidine phosphotransferase, EC 2.7.4.7
   ATP + H+ + 4-Amino-5-phosphomethyl-2-methylpyrimidine <=> ADP + 4-Amino-2-methyl-5-diphosphomethylpyrimidine  (cytosol)
   Genes: 47715__SBML_DOTsSBML_DOT__peg_._1340 or 47715__SBML_DOTsSBML_DOT__peg_._335

6. 2-methyl-4-amino-5-hydroxymethylpyrimidine-diphosphate:4-methyl-5-(2-phosphoethyl)-thiazole 2-methyl-4-aminopyridine-5-methenyltransferase, EC 2.5.1.3
   4-Methyl-5--2-phosphoethyl-thiazole + 4-Amino-2-methyl-5-diphosphomethylpyrimidine <=> PPi + Thiamine phosphate  (cytosol)
   Genes: 47715__SBML_DOTsSBML_DOT__peg_._1339

7. ATP:4-methyl-5-(2-hydroxyethyl)-thiazole 2-phosphotransferase, EC 2.7.1.50
   ATP + 4-Methyl-5--2-hydroxyethyl-thiazole <=> ADP + H+ + 4-Methyl-5--2-phosphoethyl-thiazole  (cytosol)
   Genes: 47715__SBML_DOTsSBML_DOT__peg_._1338

Genes: 47715__SBML_DOTsSBML_DOT__peg_._1339, 47715__SBML_DOTsSBML_DOT__peg_._1340, 47715__SBML_DOTsSBML_DOT__peg_._335, 47715__SBML_DOTsSBML_DOT__peg_._1786, 47715__SBML_DOTsSBML_DOT__peg_._1336, 47715__SBML_DOTsSBML_DOT__peg_._1262, 47715__SBML_DOTsSBML_DOT__peg_._1338, 47715__SBML_DOTsSBML_DOT__peg_._207